Bile acid metabolism in Yersinia enterocolitica subsp palearctica YE P1
Subsystem of AGORA2 Yersinia enterocolitica subsp palearctica YE P1, a genome-scale metabolic model of Yersinia enterocolitica subsp palearctica YE P1, version 2.01. It holds 3 reactions and 2 genes.

1. Glycodeoxycholate hydrolysis by bile salt hydrolase (EC 3.5.1.24), periplasmatic (GDCABSHepp)
   Glycodeoxycholic Acid + H2O -> deoxycholic acid + Glycine + H+  (periplasm)

2. rxn03289 (HC01459OR)
   3alpha,7alpha,12alpha,24-Tetrahydroxy-5beta-cholestanoyl-CoA + NAD+ <-> 3alpha,7alpha,12alpha-trihydroxy-24-oxo-5beta-cholestan-26-oyl-CoA(4-) + H+ + NADH  (cytosol)
   Genes: YEP1_RS19740 or YEP1_RS04605

3. Taurodeoxycholate hydrolysis by bile salt hydrolase (EC 3.5.1.24), periplasmatic (TDCABSHepp)
   H2O + Taurodeoxycholic acid -> deoxycholic acid + Taurine  (periplasm)